AGORA2 Clostridium clostridioforme 90A3: Peptide metabolism
Organism: Clostridium clostridioforme 90A3
19 reactions and 5 genes.

1. alpha-amino acid:NAD+ oxidoreductase (deaminating)
   alpha-Amino acid + H2O + NAD+ <=> 2-Oxocarboxylate + NADH + Ammonium  (cytosol)
   Genes: WP_002587582.1

2. Hydrolysis of L-alanyl-L-aspartate, EC 3.4.11.23
   L-alanyl-L-aspartate + H2O <=> L-alanine + L-aspartate  (cytosol)
   Genes: (HMPREF1088_RS19630 or WP_002587387.1) or HMPREF1088_RS04010 or HMPREF1088_RS24715

3. Hydrolysis of L-alanyl-L-glutamine, EC 3.4.11.23
   L-alanyl-L-glutamine + H2O <=> L-alanine + L-glutamine  (cytosol)
   Genes: (HMPREF1088_RS19630 or WP_002587387.1) or HMPREF1088_RS04010 or HMPREF1088_RS24715

4. Hydrolysis of L-alanyl-L-glutamate, EC 3.4.11.23
   L-alanyl-L-glutamate + H2O <=> L-alanine + L-glutamate  (cytosol)
   Genes: (WP_002587387.1 or HMPREF1088_RS19630) or HMPREF1088_RS04010 or HMPREF1088_RS24715

5. Hydrolysis of L-alanylglycine, EC 3.4.11.23
   L-alanylglycine + H2O <=> L-alanine + Glycine  (cytosol)
   Genes: (WP_002587387.1 or HMPREF1088_RS19630) or HMPREF1088_RS04010 or HMPREF1088_RS24715

6. Hydrolysis of L-alanyl-L-histidine, EC 3.4.11.23
   L-alanyl-L-histidine + H2O <=> L-alanine + L-histidine  (cytosol)
   Genes: (WP_002587387.1 or HMPREF1088_RS19630) or HMPREF1088_RS04010 or HMPREF1088_RS24715

7. Hydrolysis of L-alanyl-L-leucine, EC 3.4.11.23
   L-alanyl-L-leucine + H2O <=> L-alanine + L-leucine  (cytosol)
   Genes: (WP_002587387.1 or HMPREF1088_RS19630) or HMPREF1088_RS04010 or HMPREF1088_RS24715

8. Hydrolysis of L-alanyl-L-threonine, EC 3.4.11.23
   L-alanyl-L-threonine + H2O <=> L-alanine + L-threonine  (cytosol)
   Genes: (HMPREF1088_RS19630 or WP_002587387.1) or HMPREF1088_RS04010 or HMPREF1088_RS24715

9. Hydrolysis of L-methionyl-L-alanine, EC 3.4.11.23
   H2O + L-methionyl-L-alanine <=> L-alanine + L-methionine  (cytosol)
   Genes: (WP_002587387.1 or HMPREF1088_RS19630) or HMPREF1088_RS04010 or HMPREF1088_RS24715

10. Hydrolysis of Glycyl-L-methionine, EC 3.4.11.23
   Glycyl-L-methionine + H2O <=> Glycine + L-methionine  (cytosol)
   Genes: (WP_002587387.1 or HMPREF1088_RS19630) or HMPREF1088_RS04010 or HMPREF1088_RS24715

11. Hydrolysis of Glycyl-L-asparagine, EC 3.4.11.23
   Glycyl-L-asparagine + H2O <=> L-asparagine + Glycine  (cytosol)
   Genes: (WP_002587387.1 or HMPREF1088_RS19630) or HMPREF1088_RS04010 or HMPREF1088_RS24715

12. Hydrolysis of Glycyl-L-aspartate, EC 3.4.11.23
   Glycyl-L-aspartate + H2O <=> L-aspartate + Glycine  (cytosol)
   Genes: (HMPREF1088_RS19630 or WP_002587387.1) or HMPREF1088_RS04010 or HMPREF1088_RS24715

13. Hydrolysis of Glycyl-L-glutamine, EC 3.4.11.23
   Glycyl-L-glutamine + H2O <=> L-glutamine + Glycine  (cytosol)
   Genes: (HMPREF1088_RS19630 or WP_002587387.1) or HMPREF1088_RS04010 or HMPREF1088_RS24715

14. Hydrolysis of Glycyl-L-glutamate, EC 3.4.11.23
   Glycyl-L-glutamate + H2O <=> L-glutamate + Glycine  (cytosol)
   Genes: (HMPREF1088_RS19630 or WP_002587387.1) or HMPREF1088_RS04010 or HMPREF1088_RS24715

15. Hydrolysis of Glycylleucine, EC 3.4.11.2
   Glycylleucine + H2O <=> Glycine + L-leucine  (cytosol)
   Genes: (WP_002587387.1 or HMPREF1088_RS19630) or HMPREF1088_RS04010 or HMPREF1088_RS24715

16. Hydrolysis of Glycylphenylalanine, EC 3.4.11.2
   Glycylphenylalanine + H2O <=> Glycine + L-phenylalanine  (cytosol)
   Genes: (HMPREF1088_RS19630 or WP_002587387.1) or HMPREF1088_RS04010 or HMPREF1088_RS24715

17. Hydrolysis of Prolylglycine, EC 3.4.13.18
   Glycylproline + H2O <=> Glycine + L-proline  (cytosol)
   Genes: (WP_002587387.1 or HMPREF1088_RS19630) or HMPREF1088_RS04010 or HMPREF1088_RS24715

18. Hydrolysis of Glycyl-L-tyrosine, EC 3.4.11.23
   Glycyl-L-tyrosine + H2O <=> Glycine + L-tyrosine  (cytosol)
   Genes: (WP_002587387.1 or HMPREF1088_RS19630) or HMPREF1088_RS04010 or HMPREF1088_RS24715

19. Gly-Cys aminopeptidase
   Gly-Cys + H2O => L-cysteine + Glycine  (cytosol)
   Genes: (HMPREF1088_RS19630 or WP_002587387.1) or HMPREF1088_RS04010 or HMPREF1088_RS24715

Genes: WP_002587582.1, HMPREF1088_RS19630, WP_002587387.1, HMPREF1088_RS04010, HMPREF1088_RS24715